One subsystem of Path2Models BMID000000142355, a genome-scale metabolic model of Faecalibacterium prausnitzii SL3/3: 2 reactions and 2 genes.
The model assigns no subsystems; reactions are grouped by the KEGG pathway of their KEGG reaction, so a group may be only a fragment of its pathway. Arrows are two-way because the pipeline did not curate directions.

reaction | equation | compartment | EC | gene rule | PMID
L-Phenylalanine:2-oxoglutarate aminotransferase | 2-oxoglutarate + L-phenylalanine <=> keto-phenylpyruvate + L-glutamate | intracellular | 2.6.1.1, 2.6.1.24, 2.6.1.42, 2.6.1.5, 2.6.1.57, 2.6.1.58, 2.6.1.60, 2.6.1.7, 2.6.1.9 | FPR_17550 or FPR_00970 | -
L-phenylalanine:pyruvate aminotransferase | pyruvate + L-phenylalanine <=> keto-phenylpyruvate + L-alanine zwitterion | intracellular | 2.6.1.58 | FPR_00970 or FPR_17550 | -

Genes: FPR_17550, FPR_00970

Subsystem: Tropane, piperidine and pyridine alkaloid biosynthesis